Lipopolysaccharide biosynthesis in Klebsiella pneumoniae subsp pneumoniae KPNIH23
Subsystem of AGORA2 Klebsiella pneumoniae subsp pneumoniae KPNIH23, a genome-scale metabolic model of Klebsiella pneumoniae subsp pneumoniae KPNIH23, version 2.01. It holds 30 reactions and 29 genes.
Reactions are grouped by the subsystem they have in other AGORA2 strains.

1. 3-deoxy-D-manno-octulosonic-acid 8-phosphate synthease, reversible, EC 2.5.1.55
   D-Arabinose 5-phosphate + H2O + Phosphoenolpyruvate <-> 3-Deoxy-D-manno-octulosonate 8-phosphate + phosphate  (cytoplasm)
   Genes: KPNIH23_RS09510

2. 3-deoxy-manno-octulosonate-8-phosphatase, EC 3.1.3.45
   H2O + 3-Deoxy-D-manno-octulosonate 8-phosphate -> 3-Deoxy-D-manno-2-octulosonate + phosphate  (cytoplasm)
   Genes: WP_002918405.1 or KPNIH23_RS23220

3. 3-deoxy-manno-octulosonate cytidylyltransferase, EC 2.7.7.38
   CTP + 3-Deoxy-D-manno-2-octulosonate -> CMP-3-deoxy-D-manno-octulosonate + Diphosphate  (cytoplasm)
   Genes: KPNIH23_RS22460 or WP_002898180.1 or KPNIH23_RS04555 or WP_002889318.1

4. 3-deoxy-D-manno-octulosonic acid transferase, EC 2.4.99.13
   CMP-3-deoxy-D-manno-octulosonate + KDO-lipid IV(A) <-> CMP + H+ + KDO(2)-lipid IV(A)  (cytoplasm)

5. Endotoxin Synthesis (lauroyl transferase), EC 2.3.1.-
   Dodecanoyl-ACP (n-C12:0ACP) + KDO(2)-lipid IV(A) -> acyl carrier protein + KDO(2)-lipid IV(A) with laurate  (cytoplasm)
   Genes: KPNIH23_RS16950 or KPNIH23_RS13995 or KPNIH23_RS17990 or WP_002892400.1 or WP_004150825.1

6. Endotoxin Synthesis (myristoyl transferase), EC 2.3.1.-
   KDO(2)-lipid IV(A) with laurate + Myristoyl-ACP (n-C14:0ACP) -> acyl carrier protein + KDO(2)-lipid (A)  (cytoplasm)

7. heptosyltransferase I (LPS core synthesis), EC 2.4.1.-
   ADP-L-glycero-D-manno-heptose + KDO(2)-lipid (A) -> ADP + H+ + heptosyl-kdo2-lipidA  (cytoplasm)

8. heptosyltransferase II (LPS core synthesis), EC 2.4.1.-
   ADP-L-glycero-D-manno-heptose + heptosyl-kdo2-lipidA -> ADP + H+ + heptosyl-heptosyl-kdo2-lipidA  (cytoplasm)
   Genes: KPNIH23_RS20020

9. LPS heptose kinase I (LPS core synthesis), EC 2.7.1.166
   ATP + heptosyl-heptosyl-kdo2-lipidA -> ADP + H+ + phospho-heptosyl-heptosyl-kdo2-lipidA  (cytoplasm)

10. heptosyltransferase III (LPS core synthesis), EC 2.4.1.-
   ADP-L-glycero-D-manno-heptose + phospho-heptosyl-heptosyl-kdo2-lipidA -> ADP + H+ + heptosyl-phospho-heptosyl-heptosyl-kdo2-lipidA  (cytoplasm)
   Genes: KPNIH23_RS20040

11. LPS heptose kinase II (LPS core synthesis), EC 2.7.1.167
   ATP + heptosyl-phospho-heptosyl-heptosyl-kdo2-lipidA -> ADP + H+ + phospho-heptosyl-phospho-heptosyl-heptosyl-kdo2-lipidA  (cytoplasm)

12. 3-deoxy-D-manno-octulosonic acid transferase III (LPS core biosynthesis), EC 2.4.99.12
   CMP-3-deoxy-D-manno-octulosonate + phospho-heptosyl-phospho-heptosyl-heptosyl-kdo2-lipidA -> CMP + H+ + kdo-phospho-heptosyl-phospho-heptosyl-heptosyl-kdo2-lipidA  (cytoplasm)
   Genes: KPNIH23_RS20025

13. rhamnosyltransferase I (LPS core biosynthesis), EC 2.4.1.-
   dTDP-L-rhamnose + kdo-phospho-heptosyl-phospho-heptosyl-heptosyl-kdo2-lipidA -> dTDP + H+ + inner core oligosaccharide lipid A (E coli)  (cytoplasm)

14. glucosyltransferase I (LPS core synthesis), EC 2.4.1.-
   inner core oligosaccharide lipid A (E coli) + UDPglucose -> glucosyl-inner core oligosaccharide lipid A + H+ + UDP  (cytoplasm)
   Genes: KPNIH23_RS20045

15. galactosyltransferase I (LPS core synthesis), EC 2.4.1.-
   glucosyl-inner core oligosaccharide lipid A + UDPglucose -> galactosyl-glucosyl-inner core oligosaccharide lipid A + H+ + UDP  (cytoplasm)

16. glucosyltransferase II (LPS core synthesis), EC 2.4.1.-
   galactosyl-glucosyl-inner core oligosaccharide lipid A + UDPglucose -> glucosyl-galactosyl-glucosyl-inner core oligosaccharide lipid A + H+ + UDP  (cytoplasm)

17. glucosyltransferase III (LPS core synthesis), EC 2.4.1.-
   glucosyl-galactosyl-glucosyl-inner core oligosaccharide lipid A + UDPglucose -> glucosyl-glucosyl-galactosyl-glucosyl-inner core oligosaccharide lipid A + H+ + UDP  (cytoplasm)

18. heptosyltransferase IV (LPS core synthesis), EC 2.4.1.56
   ADP-L-glycero-D-manno-heptose + glucosyl-glucosyl-galactosyl-glucosyl-inner core oligosaccharide lipid A -> ADP + core oligosaccharide lipid A + H+  (cytoplasm)

19. 3-deoxy-D-manno-octulosonic acid transferase, EC 2.4.99.12
   CMP-3-deoxy-D-manno-octulosonate + 2,3,23-Tetrakis(beta-hydroxymyristoyl)-D-glucosaminyl-1,6-beta-D-glucosamine 1,4-bisphosphate -> CMP + H+ + KDO-lipid IV(A)  (cytoplasm)

20. sedoheptulose 7-phosphate isomerase (reversible), EC 5.3.1.-
   Sedoheptulose 7-phosphate <-> D-Glycero-D-manno-heptose 7-phosphate  (cytoplasm)

21. D-glycero-D-manno-heptose 7-phosphate kinase, EC 2.7.1.167, 2.7.7.70
   ATP + D-Glycero-D-manno-heptose 7-phosphate -> ADP + D-Glycero-D-manno-heptose 1,7-bisphosphate + H+  (cytoplasm)

22. D-glycero-D-manno-heptose 1,7-bisphosphate phosphatase, EC 3.1.3.82, 3.1.3.83
   D-Glycero-D-manno-heptose 1,7-bisphosphate + H2O -> D-Glycero-D-manno-heptose 1-phosphate + phosphate  (cytoplasm)
   Genes: KPNIH23_RS05425 or WP_002911505.1

23. D-glycero-D-manno-hepose 1-phosphate adenyltransferase, EC 2.7.1.167, 2.7.7.70
   ATP + D-Glycero-D-manno-heptose 1-phosphate + H+ -> ADP-D-glycero-D-manno-heptose + Diphosphate  (cytoplasm)

24. ADP-D-glycero-D-manno-heptose epimerase, EC 5.1.3.20
   ADP-D-glycero-D-manno-heptose -> ADP-L-glycero-D-manno-heptose  (cytoplasm)
   Genes: KPNIH23_RS20015

25. dTDP-4-dehydrorhamnose reductase, reversible, EC 1.1.1.133
   dTDP-4-dehydro-6-deoxy-L-mannose(2-) + H+ + NADPH <-> dTDP-L-rhamnose + NADP+  (cytoplasm)
   Genes: KPNIH23_RS02410 or KPNIH23_RS02410

26. UDP-3-O-acetylglucosamine deacetylase, EC 3.5.1.108
   H2O + UDP-3-O-(3-hydroxytetradecanoyl)-N-acetylglucosamine -> Acetate + UDP-3-O-(3-hydroxytetradecanoyl)-D-glucosamine  (cytoplasm)
   Genes: KPNIH23_RS10485 or WP_002888632.1

27. UDP-3-O-(3-hydroxymyristoyl)glucosamine acyltransferase, EC 2.3.1.191
   (R)-3-Hydroxytetradecanoyl-[acyl-carrier protein] + UDP-3-O-(3-hydroxytetradecanoyl)-D-glucosamine -> acyl carrier protein + H+ + UDP-2,3-bis(3-hydroxytetradecanoyl)glucosamine  (cytoplasm)
   Genes: KPNIH23_RS04535

28. Lipid A disaccaride synthase, EC 2.4.1.182
   2,3-Bis(3-hydroxytetradecanoyl)-beta-D-glucosaminyl 1-phosphate + UDP-2,3-bis(3-hydroxytetradecanoyl)glucosamine -> H+ + Lipid A Disaccharide + UDP  (cytoplasm)
   Genes: WP_002889374.1 or KPNIH23_RS05520

29. Tetraacyldisaccharide 4kinase, EC 2.7.1.130
   ATP + Lipid A Disaccharide -> ADP + H+ + 2,3,23-Tetrakis(beta-hydroxymyristoyl)-D-glucosaminyl-1,6-beta-D-glucosamine 1,4-bisphosphate  (cytoplasm)
   Genes: KPNIH23_RS22475 or WP_002898174.1

30. UDP-sugar hydrolase, EC 3.6.1.45
   H2O + UDP-2,3-bis(3-hydroxytetradecanoyl)glucosamine -> 2 H+ + 2,3-Bis(3-hydroxytetradecanoyl)-beta-D-glucosaminyl 1-phosphate + UMP  (cytoplasm)
   Genes: KPNIH23_RS05335 or WP_004151320.1